Pentose phosphate pathway in Synechocystis sp. PCC 6803
Subsystem of data_sd07 (SysBioInra/RBApy), a genome-scale metabolic model of Synechocystis sp. PCC 6803. It holds 13 reactions and 11 genes.

- ATP + Deoxyribose -> ADP + H+ + 2-Deoxy-D-ribose 5-phosphate in the cytosplasm. Deoxyribokinase (EC 2.7.1.15), no gene assigned.
- 2-Deoxy-D-ribose 5-phosphate -> Acetaldehyde + Glyceraldehyde 3-phosphate in the cytosplasm. deoxyribose-phosphate aldolase (EC 4.1.2.4), encoded by sll1776.
- Glyceraldehyde 3-phosphate + Sedoheptulose 7-phosphate <-> D-Erythrose 4-phosphate + D-Fructose 6-phosphate in the cytosplasm. transaldolase (EC 2.2.1.2), encoded by slr1793.
- D-Erythrose 4-phosphate + D-Xylulose 5-phosphate <-> Glyceraldehyde 3-phosphate + D-Fructose 6-phosphate in the cytosplasm. transketolase(2) (EC 2.2.1.1), encoded by sll1070.
- alpha-D-Ribose 5-phosphate + D-Xylulose 5-phosphate <-> Glyceraldehyde 3-phosphate + Sedoheptulose 7-phosphate in the cytosplasm. transketolase (EC 2.2.1.1), encoded by sll1070.
- D-Glucose 6-phosphate + NADP+ -> H+ + NADPH + 6-phospho-D-glucono-1,5-lactone in the cytosplasm. glucose 6-phosphate dehydrogenase (EC 1.1.1.49), encoded by slr1843.
- H2O + 6-phospho-D-glucono-1,5-lactone -> H+ + 6-Phospho-D-gluconate in the cytosplasm. 6-phosphogluconolactonase (EC 3.1.1.31), encoded by sll1479.
- NADP+ + 6-Phospho-D-gluconate -> CO2 + NADPH + D-Ribulose 5-phosphate in the cytosplasm. phosphogluconate dehydrogenase (EC 1.1.1.44), encoded by sll0329.
- D-Ribulose 5-phosphate <-> D-Xylulose 5-phosphate in the cytosplasm. ribulose 5-phosphate 3-epimerase (EC 5.1.3.1), encoded by sll0807.
- alpha-D-Ribose 5-phosphate <-> D-Ribulose 5-phosphate in the cytosplasm. ribose-5-phosphate isomerase (EC 5.3.1.6), encoded by slr0194 or ssl2153.
- alpha-D-Ribose 1-phosphate <-> alpha-D-Ribose 5-phosphate in the cytosplasm. phosphopentomutase (EC 5.4.2.7), encoded by sll1758.
- ATP + alpha-D-Ribose 5-phosphate <-> H+ + AMP + 5-Phospho-alpha-D-ribose 1-diphosphate in the cytosplasm. phosphoribosylpyrophosphate synthetase (EC 2.7.6.1), encoded by sll0469.
- ATP + D-Ribose -> ADP + H+ + alpha-D-Ribose 5-phosphate in the cytosplasm. ribokinase (EC 2.7.1.15), no gene assigned.

Genes: sll1776, slr1843, sll0329, sll1479, sll1758, sll0469, sll0807, slr0194, ssl2153, slr1793, sll1070